AGORA2 Citrobacter freundii 4 7 47CFAA: Pyrimidine catabolism
Organism: Citrobacter freundii 4 7 47CFAA
16 reactions and 19 genes.

1. ATP:2-deoxy-5-hydroxymethylcytidine-5-diphosphate phosphotransferase
   2-Deoxy-5-hydroxymethylcytidine-5-diphosphate + ATP <=> 2-Deoxy-5-hydroxymethylcytidine-5-triphosphate + ADP  (cytosol)
   Genes: ndk

2. Cytosine Deaminase, EC 3.5.4.1
   cytosine + H2O + H+ => Ammonium + uracil  (cytosol)
   Genes: (WP_003828786.1 or HMPREF9428_RS16065) or WP_003834269.1

3. Pyrimidine-Nucleoside Phosphorylase (Uracil), EC 2.4.2.2, 2.4.2.3
   phosphate + Uridine <=> alpha-D-Ribose 1-phosphate + uracil  (cytosol)
   Genes: HMPREF9428_RS15695 or WP_003828923.1

4. dCTP aminohydrolase (dUMP-forming)
   dCTP + 2 H2O => dUMP + Ammonium + Diphosphate  (cytosol)
   Genes: WP_003834500.1 or HMPREF9428_RS01990

5. 5-Nucleotidase (dUMP), EC 3.1.3.5, 3.1.3.89
   dUMP + H2O => Deoxyuridine + phosphate  (cytosol)
   Genes: HMPREF9428_RS10825 or HMPREF9428_RS22020

6. Dihydropyrimidinase (5, 6-Dihydrouracil), EC 3.5.2.2
   5,6-dihydrouracil + H2O => N-carbamoyl-beta-alaninate + H+  (cytosol)
   Genes: HMPREF9428_RS12760

7. Dihydropyrimidinase (Dihydrothymine), EC 3.5.2.2
   5,6-dihydrothymine + H2O => 3-Ureidoisobutyrate + H+  (cytosol)
   Genes: HMPREF9428_RS12760

8. DUTP Diphosphatase, EC 3.6.1.-, 3.6.1.23, 3.6.1.9
   dUTP + H2O => dUMP + H+ + Diphosphate  (cytosol)
   Genes: (WP_003827259.1 or HMPREF9428_RS18830) or (HMPREF9428_RS16840 or WP_003828439.1 or WP_003831635.1)

9. 5-Methylcytosine aminohydrolase, EC 3.5.4.1
   5-Methylcytosine + H2O + H+ => Ammonium + Thymine  (cytosol)
   Genes: (WP_003828786.1 or HMPREF9428_RS16065) or WP_003834269.1

10. Thymidine Phosphorylase, EC 2.4.2.2, 2.4.2.4
   phosphate + Thymidine <=> 2-Deoxy-D-ribose 1-phosphate + Thymine  (cytosol)
   Genes: HMPREF9428_RS14085 or WP_003829969.1

11. 5-Nucleotidase (UMP), EC 3.1.3.5
   H2O + UMP => phosphate + Uridine  (cytosol)
   Genes: HMPREF9428_RS10825

12. 5-Nucleotidase (dCMP), EC 3.1.3.5, 3.1.3.89
   dCMP + H2O => Deoxycytidine + phosphate  (cytosol)
   Genes: HMPREF9428_RS10825

13. Deoxycytidine Deaminase, EC 3.5.4.5
   Deoxycytidine + H2O + H+ => Deoxyuridine + Ammonium  (cytosol)
   Genes: (HMPREF9428_RS01990 or WP_003834500.1) or HMPREF9428_RS10565

14. 5-Nucleotidase (CMP), EC 3.1.3.5, 3.1.3.91
   CMP + H2O => Cytidine + phosphate  (cytosol)
   Genes: HMPREF9428_RS10825

15. Cytidine Deaminase, EC 3.5.4.5
   Cytidine + H2O + H+ => Ammonium + Uridine  (cytosol)
   Genes: (HMPREF9428_RS01990 or WP_003834500.1) or HMPREF9428_RS10565

16. 5-Nucleotidase (dTMP), EC 3.1.3.35, 3.1.3.5, 3.1.3.89
   dTMP + H2O => phosphate + Thymidine  (cytosol)
   Genes: HMPREF9428_RS10825